tetrapyrrole biosynthesis I (from glutamate) in an organism or community that the file does not name
Subsystem of Generated from BioCyc Pathway/Genome Database (SystemsBioinformatics/pub-data), a genome-scale metabolic model of an organism or community that the file does not name. It holds 5 reactions and 5 genes.
The model file names no subsystems; reactions are grouped by the subsystem or pathway that their identifiers have in BiGG, VMH, KEGG or MetaCyc, so a group may be only a fragment of its pathway.

1. GLUTRNAREDUCT-RXN, EC 1.2.1.70
   an L-glutamyl-[tRNAGlu] + NADPH + H+ -> (S)-4-amino-5-oxopentanoate + a tRNAglu + NADP+  (CCO-CYTOSOL)
   Genes: BP0677
   Note: BIOCYC: GLUTRNAREDUCT-RXN

2. (S)-4-Amino-5-oxopentanoate 4,5-aminomutase (GSAAMINOTRANS-RXN), EC 5.4.3.8
   (S)-4-amino-5-oxopentanoate -> 5-aminolevulinate  (CCO-CYTOSOL)
   Genes: BP0315
   Note: BIOCYC: GSAAMINOTRANS-RXN

3. 5-Aminolevulinate hydro-lyase(adding 5-aminolevulinate and (PORPHOBILSYNTH-RXN), EC 4.2.1.24
   2 5-aminolevulinate -> porphobilinogen + 2 H2O + H+  (CCO-CYTOSOL)
   Genes: BP3648
   Note: BIOCYC: PORPHOBILSYNTH-RXN

4. Porphobilinogen ammonia-lyase (polymerizing) (OHMETHYLBILANESYN-RXN), EC 2.5.1.61
   4 porphobilinogen + H2O -> preuroporphyrinogen + 4 ammonium  (CCO-CYTOSOL)
   Genes: BP2537
   Note: BIOCYC: OHMETHYLBILANESYN-RXN

5. Hydroxymethylbilane hydro-lyase(cyclizing) (UROGENIIISYN-RXN), EC 4.2.1.75
   preuroporphyrinogen -> uroporphyrinogen-III + H2O  (CCO-CYTOSOL)
   Genes: BP2536
   Note: BIOCYC: UROGENIIISYN-RXN

Genes: BP3648, BP0677, BP2537, BP0315, BP2536